One subsystem of AGORA2 Cutibacterium acnes HL043PA1, a genome-scale metabolic model of Cutibacterium acnes HL043PA1, version 2.01: 10 reactions and 20 genes.

- 3,4-Dihydroxymandelaldehyde + H+ + NADH <-> 3,4-Dihydroxyphenylethyleneglycol + NAD+ in the cytosol. 3, 4-Dihydroxyphenylethyleneglycol:NAD+ Oxidoreductase (EC 1.1.1.1), encoded by WP_002520445.1 or HMPREF9570_RS09705 or HMPREF9570_RS06020 or HMPREF9570_RS11280 or HMPREF9570_RS07255 or WP_002520084.1.
- 2-Hydroxyhepta-2-4-dienedioate <-> 2-Oxohept-3-ene-1,7-dioate in the cytosol. 2-hydroxyhepta-2,4-diene-1,7-dioate isomerase (EC 4.1.1.68), encoded by WP_002516499.1.
- L-Arogenate + NAD+ <-> CO2 + NADH + L-tyrosine in the cytosol. Arogenate dehydrogenase (NAD+) (EC 1.3.1.43), encoded by 765072.3.1058_22.peg or 765072.3.1059_22.peg.
- L-Arogenate + NADP+ <-> CO2 + NADPH + L-tyrosine in the cytosol. Arogenate dehydrogenase (NADP+) (EC 1.3.1.78), encoded by HMPREF9570_RS06595 or HMPREF9570_RS06590.
- 2-Oxoglutarate + L-tyrosine <-> 3-(4-hydroxyphenyl)pyruvate + L-glutamate in the cytosol. Tyrosine Transaminase (EC 2.6.1.1, 2.6.1.5, 2.6.1.57, 2.6.1.9), encoded by 765072.3.1001_20.peg or 765072.3.406_17.peg or 765072.3.712_21.peg or 765072.3.713_21.peg.
- 2 3-(4-hydroxyphenyl)pyruvate + O2 -> 2 4-hydroxyphenylacetate + 2 CO2 in the cytosol. 4-Hydroxyphenylpyruvate:oxygen oxidoreductase (decarboxylating), encoded by WP_002516994.1.
- Maleylpyruvate <-> 3-Fumarylpyruvate in the cytosol. 3-Maleylpyruvate cis-trans-isomerase, encoded by WP_002524421.1.
- NADP+ + Prephenate -> 3-(4-hydroxyphenyl)pyruvate + CO2 + NADPH in the cytosol. PrephenateNADP+ oxidoreductase(decarboxylating) (EC 1.3.1.13), encoded by WP_002551104.1.
- ATP + H+ + Protein tyrosine <-> Protein Tyrosine Phosphate + ADP in the cytosol. ATP:[protein]-L-tyrosine O-phosphotransferase (receptor-type), encoded by WP_002515030.1.
- S-Adenosyl-L-methionine + Tyramine -> N-methyltyraminium + S-Adenosyl-L-homocysteine + H+ in the cytosol. Catechol O-Methyltransferase (EC 2.1.1.6), encoded by HMPREF9570_RS05480.

Subsystem: Tyrosine metabolism